One subsystem of Path2Models BMID000000142484, a genome-scale metabolic model of Chlamydia trachomatis D/SotonD5: 8 reactions and 5 genes.
The model assigns no subsystems; reactions are grouped by the KEGG pathway of their KEGG reaction, so a group may be only a fragment of its pathway. Arrows are two-way because the pipeline did not curate directions.

- H2O + cis-aconitate(3-) <=> citrate in the intracellular. citrate hydro-lyase (cis-aconitate-forming) (EC 4.2.1.3, 4.2.1.4), no gene assigned.
- H2O + acetyl-CoA(4-) + oxaloacetate <=> H(+) + CoA + citrate in the intracellular. acetyl-CoA:oxaloacetate C-acetyltransferase (thioester-hydrolysing) (EC 2.3.3.1, 2.3.3.3, 4.1.3.7), no gene assigned.
- H2O + 10-formyltetrahydrofolate(2-) <=> H(+) + formate + (6S)-5,6,7,8-tetrahydrofolate in the intracellular. 10-Formyltetrahydrofolate amidohydrolase (EC 3.5.1.10), no gene assigned.
- (6R)-5,10-methylenetetrahydrofolate + H2O + glycine <=> L-serine + (6S)-5,6,7,8-tetrahydrofolate in the intracellular. 5,10-Methylenetetrahydrofolate:glycine hydroxymethyltransferase (EC 2.1.2.1), encoded by SOTOND5_00456 or MetaCyc_GJU4_458_MONOMER.
- L-serine + glyoxylate <=> glycine + 3-hydroxypyruvate in the intracellular. L-Serine:glyoxylate aminotransferase (EC 2.6.1.45), encoded by SOTOND5_00456.
- glycine + (6S)-5,6,7,8-tetrahydrofolate + NAD(+) <=> NADH(2-) + CO(2) + NH4(+) + (6R)-5,10-methylenetetrahydrofolate in the intracellular. glycine synthase (EC 1.4.4.2, 1.8.1.4, 2.1.2.10), encoded by SOTOND5_00291 or MetaCyc_GJU4_588_MONOMER.
- H(+) + NADH(2-) + oxaloacetate <=> NAD(+) + (S)-malate in the intracellular. (S)-malate:NAD+ oxidoreductase (EC 1.1.1.299, 1.1.1.37, 1.1.1.38), encoded by SOTOND5_00394.
- 2 H2O + dioxygen <=> 2 hydrogen peroxide in the intracellular. hydrogen-peroxide:hydrogen-peroxide oxidoreductase (EC 1.11.1.21, 1.11.1.6), no gene assigned.

Subsystem: Glyoxylate and dicarboxylate metabolism